Pentose Phosphate Pathway in Escherichia coli str. K-12 substr. MG1655
Subsystem of biomass (danielpgp1012/Systems-Biology), a genome-scale metabolic model of Escherichia coli str. K-12 substr. MG1655. It holds 12 reactions and 15 genes.

1. Glucose 6-phosphate dehydrogenase, EC 1.1.1.363, 1.1.1.49
   D-Glucose 6-phosphate + Nicotinamide adenine dinucleotide phosphate <-> 6-phospho-D-glucono-1,5-lactone + H+ + Nicotinamide adenine dinucleotide phosphate - reduced  (cytosol)
   Genes: zwf [b1852]

2. 6-phosphogluconolactonase, EC 3.1.1.31
   6-phospho-D-glucono-1,5-lactone + H2O -> 6-Phospho-D-gluconate + H+  (cytosol)
   Genes: pgl [b0767]

3. 6-phosphogluconate dehydratase, EC 4.2.1.12
   6-Phospho-D-gluconate -> 2-Dehydro-3-deoxy-D-gluconate 6-phosphate + H2O  (cytosol)
   Genes: edd [b1851]

4. 2-dehydro-3-deoxy-phosphogluconate aldolase, EC 4.1.2.14, 4.1.2.55
   2-Dehydro-3-deoxy-D-gluconate 6-phosphate -> Glyceraldehyde 3-phosphate + Pyruvate  (cytosol)
   Genes: eda [b1850]

5. Transaldolase, EC 2.2.1.2
   Glyceraldehyde 3-phosphate + Sedoheptulose 7-phosphate <-> D-Erythrose 4-phosphate + D-Fructose 6-phosphate  (cytosol)
   Genes: talA [b2464] or talB [b0008]

6. Sedoheptulose 1,7-bisphosphate D-glyceraldehyde-3-phosphate-lyase, EC 4.1.2, 4.1.2.13
   Sedoheptulose 1,7-bisphosphate <-> Dihydroxyacetone phosphate + D-Erythrose 4-phosphate  (cytosol)
   Genes: fbaA [b2925]

7. Transketolase, EC 2.2.1.1
   D-Erythrose 4-phosphate + D-Xylulose 5-phosphate <-> D-Fructose 6-phosphate + Glyceraldehyde 3-phosphate  (cytosol)
   Genes: tktA [b2935] or tktB [b2465]

8. Transketolase, EC 2.2.1.1
   alpha-D-Ribose 5-phosphate + D-Xylulose 5-phosphate <-> Glyceraldehyde 3-phosphate + Sedoheptulose 7-phosphate  (cytosol)
   Genes: tktA [b2935] or tktB [b2465]

9. Phosphofructokinase (s7p), EC 2.7.1, 2.7.1.11
   ATP + Sedoheptulose 7-phosphate -> ADP + Sedoheptulose 1,7-bisphosphate  (cytosol)
   Genes: pfkA [b3916]

10. Phosphogluconate dehydrogenase, EC 1.1.1.351, 1.1.1.44
   6-Phospho-D-gluconate + Nicotinamide adenine dinucleotide phosphate -> CO2 + Nicotinamide adenine dinucleotide phosphate - reduced + D-Ribulose 5-phosphate  (cytosol)
   Genes: gnd [b2029]

11. Ribulose 5-phosphate 3-epimerase, EC 5.1.3.1
   D-Ribulose 5-phosphate <-> D-Xylulose 5-phosphate  (cytosol)
   Genes: sgcE [b4301] or rpe [b3386]

12. Ribose-5-phosphate isomerase, EC 5.3.1.6
   alpha-D-Ribose 5-phosphate <-> D-Ribulose 5-phosphate  (cytosol)
   Genes: rpiA [b2914] or rpiB [b4090]

Genes: eda, edd, fbaA, zwf, gnd, pfkA, pgl, sgcE, rpe, rpiA, rpiB, talA, talB, tktA, tktB